Phenylalanine metabolism in Loigolactobacillus coryniformis
Subsystem of Lactobacillus coryniformis subsp. coryniformis strain CRL 1001 (Tjmoutinho/Lactobacillus), a genome-scale metabolic model of Loigolactobacillus coryniformis. It holds 4 reactions and 3 genes.
The model file names no subsystems; reactions are grouped by the subsystem or pathway that their identifiers have in BiGG, VMH, KEGG or MetaCyc, so a group may be only a fragment of its pathway.

- NAD + CoA + Acetaldehyde <=> NADH + Acetyl-CoA + H+ in the cytosol. acetaldehyde:NAD+ oxidoreductase (CoA-acetylating) (EC 1.2.1.10), encoded by 115541_._4_._peg_._2559.
- H2O + 2-Hydroxy-6-oxonona-2,4-diene-1,9-dioate => Succinate + H+ + Oxopent-4-enoate in the cytosol. 2-Hydroxy-6-oxonona-2,4-diene-1,9-dioate succinylhydrolase (EC 3.7.1.-, 3.7.1.14), encoded by 115541_._4_._peg_._2387.
- H2O + 2-Hydroxy-6-ketononatrienedioate => H+ + Fumarate + Oxopent-4-enoate in the cytosol. 2-hydroxy-6-ketononotrienedioate hydrolase (EC 3.7.1.-, 3.7.1.14), encoded by 115541_._4_._peg_._2387.
- 2-Oxoglutarate + L-Phenylalanine <=> L-Glutamate + Phenylpyruvate in the cytosol. L-Phenylalanine:2-oxoglutarate aminotransferase (EC 2.6.1.1, 2.6.1.5, 2.6.1.57), encoded by 115541_._4_._peg_._16.

Genes: 115541_._4_._peg_._2559, 115541_._4_._peg_._2387, 115541_._4_._peg_._16